Fatty acid oxidation in an organism or community that the file does not name
Subsystem of Model Exported from COBRA Toolbox (VorholtLab/PhyllosphereDynamics), a genome-scale metabolic model of an organism or community that the file does not name. It holds 27 reactions and 22 genes.

1. Fatty-acyl-ACP hydrolase, EC 3.1.2.21
   H_2O + Octanoyl-ACP (n-C8:0ACP) → Acyl carrier protein + H+ + Octanoate (n-C8:0)  (cytosol)

2. Malonyl-CoA-ACP transacylase, EC 2.3.1.-, 2.3.1.0, 2.3.1.39, 2.3.1.85, 2.3.1.86
   Acyl carrier protein + Malonyl CoA ⇌ CoA + Malonyl-[acyl-carrier protein]  (cytosol)
   Genes: WP_027675812.1 or WP_027675866.1 or WP_062437926.1 or (WP_027675866.1 and WP_062437926.1)

3. Fatty-acid--CoA ligase (octanoate), EC 6.2.1.3
   ATP + CoA + Octanoate (n-C8:0) → AMP + Octanoyl-CoA (n-C8:0CoA) + Diphosphate  (cytosol)
   Genes: WP_062445666.1

4. Acetyl-CoA C-acyltransferase (octanoyl-CoA) (r), EC 2.3.1.16, 2.3.1.9
   Acetyl-CoA + Octanoyl-CoA (n-C8:0CoA) ⇌ 3-Oxodecanoyl-CoA + CoA  (cytosol)
   Genes: WP_062427012.1

5. 3-ketoacyl-CoA thiolase
   3-Oxodecanoyl-CoA + CoA → Acetyl-CoA + Octanoyl-CoA (n-C8:0CoA)  (cytosol)
   Genes: WP_062442158.1

6. Acetyl-CoA C-acyltransferase (butanoyl-CoA) (r), EC 2.3.1.16, 2.3.1.9
   Acetyl-CoA + Butanoyl-CoA ⇌ 3-Oxohexanoyl-CoA + CoA  (cytosol)
   Genes: WP_062427012.1

7. Acetyl-CoA C-acyltransferase (hexanoyl-CoA) (r), EC 2.3.1.9
   Acetyl-CoA + Hexanoyl-CoA (n-C6:0CoA) ⇌ 3-Oxooctanoyl-CoA + CoA  (cytosol)
   Genes: WP_062427012.1

8. Acetyl-CoA C-acyltransferase (decanoyl-CoA) (r), EC 2.3.1.9
   Acetyl-CoA + Decanoyl-CoA (n-C10:0CoA) ⇌ 3-Oxododecanoyl-CoA + CoA  (cytosol)
   Genes: WP_062427012.1

9. Acetyl-CoA C-acyltransferase (dodecanoyl-CoA) (r), EC 2.3.1.16, 2.3.1.9
   Acetyl-CoA + Dodecanoyl-CoA (n-C12:0CoA) ⇌ 3-Oxotetradecanoyl-CoA + CoA  (cytosol)
   Genes: WP_062427012.1

10. 3-ketoacyl-CoA thiolase
   3-Oxotetradecanoyl-CoA + CoA → Acetyl-CoA + Dodecanoyl-CoA (n-C12:0CoA)  (cytosol)
   Genes: WP_062442158.1

11. Acetyl-CoA C-acyltransferase (tetradecanoyl-CoA) (r), EC 2.3.1.155, 2.3.1.16, 2.3.1.9
   Acetyl-CoA + Tetradecanoyl-CoA (n-C14:0CoA) ⇌ 3-Oxohexadecanoyl-CoA + CoA  (cytosol)
   Genes: WP_062427012.1

12. 3-ketoacyl-CoA thiolase
   3-Oxohexadecanoyl-CoA + CoA → Acetyl-CoA + Tetradecanoyl-CoA (n-C14:0CoA)  (cytosol)
   Genes: WP_062442158.1

13. Acetyl-CoA carboxylase, EC 6.4.1.2
   Acetyl-CoA + ATP + Bicarbonate → ADP + H+ + Malonyl CoA + Phosphate  (cytosol)
   Genes: WP_062425493.1 or WP_062443538.1 or WP_062444605.1 or (WP_062425493.1 and WP_062443538.1) or (WP_062425493.1 and WP_062444605.1) or (WP_062443538.1 and WP_062444605.1) or (WP_062425492.1 and WP_062425493.1 and WP_062445302.1) or (WP_062425493.1 and WP_062438824.1 and WP_062444605.1) or (WP_062425493.1 and WP_062438927.1 and WP_062445302.1) or (WP_062425493.1 and WP_062444605.1 and WP_062445302.1) or (WP_062425492.1 and WP_062425493.1 and WP_062444605.1 and WP_062445302.1)

14. Malonyl-CoA Decarboxylase cytoplasmic, EC 4.1.1.9
   H+ + Malonyl CoA → Acetyl-CoA + CO_2  (cytosol)
   Genes: WP_062443538.1

15. Fatty acid  CoA ligase  tetradecanoate
   ATP + CoA + Tetradecanoate (n-C14:0) → AMP + Diphosphate + Tetradecanoyl-CoA (n-C14:0CoA)  (cytosol)
   Genes: WP_062445666.1

16. Fatty acid  CoA ligase  tetradecenoate, EC 6.2.1.3
   ATP + CoA + Tetradecenoate (n-C14:1) → AMP + Diphosphate + Tetradecenoyl-CoA (n-C14:1CoA)  (cytosol)
   Genes: WP_062445666.1

17. Fatty acid  CoA ligase  hexadecenoate
   ATP + CoA + Hexadecenoate (n-C16:1) → AMP + Hexadecenoyl-CoA (n-C16:1CoA) + Diphosphate  (cytosol)
   Genes: WP_062445666.1

18. Linoleic acid:CoA ligase (AMP-forming), EC 6.2.1.3
   ATP + CoA + Linoleic acid (all cis C18:2) n-6 → AMP + Linoleic coenzyme A + Diphosphate  (cytosol)
   Genes: WP_062445666.1

19. Formate dehydrogenase, EC 1.2.1.2
   Formate + NAD+ → CO_2 + NADH  (cytosol)
   Genes: WP_062437584.1 or WP_062441262.1 or WP_062441546.1 or (WP_062441538.1 and WP_062441540.1 and WP_062441543.1 and WP_062441549.1)

20. Fatty-acid-CoA thioesterase (hexadecanoate), EC 3.1.2.2, 3.1.2.22
   H_2O + Palmitoyl-CoA (n-C16:0CoA) → CoA + H+ + Hexadecanoate (n-C16:0)  (cytosol)
   Genes: WP_062440739.1 or WP_062444514.1

21. Fatty acid  CoA ligase  hexadecanoate, EC 6.2.1.3
   ATP + CoA + Hexadecanoate (n-C16:0) → AMP + Palmitoyl-CoA (n-C16:0CoA) + Diphosphate  (cytosol)
   Genes: WP_062445666.1

22. Fatty-acid-CoA thioesterase (octadecanoate), EC 3.1.2.2
   H_2O + Stearoyl-CoA (n-C18:0CoA) → CoA + H+ + Octadecanoate (n-C18:0)  (cytosol)
   Genes: WP_062444514.1

23. Fatty acid  CoA ligase  octadecanoate, EC 6.2.1.3
   ATP + CoA + Octadecanoate (n-C18:0) → AMP + Diphosphate + Stearoyl-CoA (n-C18:0CoA)  (cytosol)
   Genes: WP_062445666.1

24. Fatty-acid-CoA thioesterase (octadecenoate)
   H_2O + Octadecenoyl-CoA (n-C18:1CoA) → CoA + H+ + Octadecenoate (n-C18:1)  (cytosol)
   Genes: WP_062444514.1

25. Fatty acid  CoA ligase  octadecenoate
   ATP + CoA + Octadecenoate (n-C18:1) → AMP + Octadecenoyl-CoA (n-C18:1CoA) + Diphosphate  (cytosol)
   Genes: WP_062445666.1

26. Fatty-acid--CoA ligase
   ATP + CoA + Vaccenic acid → AMP + Diphosphate + Vaccenyl coenzyme A  (cytosol)
   Genes: WP_062445666.1

27. Palmitoyl Coenzyme A Hydrolase
   H_2O + Vaccenyl coenzyme A → CoA + H+ + Vaccenic acid  (cytosol)
   Genes: WP_062444514.1